One subsystem of Lactobacillus rhamnosus strain 319_LRHA (Tjmoutinho/Lactobacillus), a genome-scale metabolic model of Lacticaseibacillus rhamnosus: 8 reactions and 11 genes.
The model file names no subsystems; reactions are grouped by the subsystem or pathway that their identifiers have in BiGG, VMH, KEGG or MetaCyc, so a group may be only a fragment of its pathway.

1. (R)-Glycerate:NAD+ oxidoreductase, EC 1.1.1.60
   NAD + Glycerate <-> NADH + H+ + Tartronate semialdehyde  (cytosol)
   Genes: 47715__SBML_DOTiSBML_DOT__peg_._480 or 47715__SBML_DOTiSBML_DOT__peg_._480

2. (R)-Glycerate:NADP+ oxidoreductase, EC 1.1.1.60
   NADP + Glycerate <-> NADPH + H+ + Tartronate semialdehyde  (cytosol)
   Genes: 47715__SBML_DOTiSBML_DOT__peg_._480 or 47715__SBML_DOTiSBML_DOT__peg_._480

3. glycine synthase, EC 1.4.4.2, 1.8.1.4, 2.1.2.10
   NAD + Glycine + Tetrahydrofolate <-> NADH + CO2 + NH3 + 5-10-Methylenetetrahydrofolate  (cytosol)
   Genes: 47715__SBML_DOTiSBML_DOT__peg_._1265

4. 4-hydroxy-2-oxoglutarate glyoxylate-lyase (pyruvate-forming), EC 4.1.3.16, 4.1.3.42
   4-Hydroxy-2-oxoglutarate <-> Pyruvate + Glyoxalate  (cytosol)
   Genes: ((47715__SBML_DOTiSBML_DOT__peg_._689 or 47715__SBML_DOTiSBML_DOT__peg_._697 or 47715__SBML_DOTiSBML_DOT__peg_._785 or 47715__SBML_DOTiSBML_DOT__peg_._786 or 47715__SBML_DOTiSBML_DOT__peg_._826) and (47715__SBML_DOTiSBML_DOT__peg_._697 or 47715__SBML_DOTiSBML_DOT__peg_._786 or 47715__SBML_DOTiSBML_DOT__peg_._826)) or (47715__SBML_DOTiSBML_DOT__peg_._697 or 47715__SBML_DOTiSBML_DOT__peg_._786 or 47715__SBML_DOTiSBML_DOT__peg_._826)

5. Glycolate:NADP+ oxidoreductase, EC 1.1.1.26, 1.1.1.79
   NADP + Glycolate <-> NADPH + Glyoxalate + H+  (cytosol)
   Genes: 47715__SBML_DOTiSBML_DOT__peg_._536 and 47715__SBML_DOTiSBML_DOT__peg_._536

6. Glycolate:NAD+ oxidoreductase, EC 1.1.1.26, 1.1.1.29, 1.1.99.14
   NAD + Glycolate <-> NADH + Glyoxalate + H+  (cytosol)
   Genes: (47715__SBML_DOTiSBML_DOT__peg_._536 and 47715__SBML_DOTiSBML_DOT__peg_._536) or 47715__SBML_DOTiSBML_DOT__peg_._536

7. 2-Phosphoglycolate phosphohydrolase, EC 3.1.3.18
   H2O + 2-Phosphoglycolate -> Phosphate + Glycolate  (cytosol)
   Genes: 47715__SBML_DOTiSBML_DOT__peg_._1410

8. hydroxypyruvate carboxy-lyase (glycolaldehyde-forming), EC 4.1.1.40
   H+ + Hydroxypyruvate <-> CO2 + Glycolaldehyde  (cytosol)
   Genes: 47715__SBML_DOTiSBML_DOT__peg_._1742 or 47715__SBML_DOTiSBML_DOT__peg_._1743

Genes: 47715__SBML_DOTiSBML_DOT__peg_._480, 47715__SBML_DOTiSBML_DOT__peg_._536, 47715__SBML_DOTiSBML_DOT__peg_._1265, 47715__SBML_DOTiSBML_DOT__peg_._689, 47715__SBML_DOTiSBML_DOT__peg_._697, 47715__SBML_DOTiSBML_DOT__peg_._785, 47715__SBML_DOTiSBML_DOT__peg_._786, 47715__SBML_DOTiSBML_DOT__peg_._826, 47715__SBML_DOTiSBML_DOT__peg_._1410, 47715__SBML_DOTiSBML_DOT__peg_._1742, 47715__SBML_DOTiSBML_DOT__peg_._1743

Subsystem: Glyoxylate and dicarboxylate metabolism